A KEGG organism pathway
Organism: Xanthomonas graminis (Prokaryotes > Bacteria > other Gammaproteobacteria > Xanthomonas)
Derived from the reference map by orthology, which does not show that the pathway is active here.
Only part of this genome's gene assignments is listed here.

Reaction sequence 1 (genes listed for only part of it):
1) Sulfate => Adenylyl sulfate. ATP + Sulfate <=> Diphosphate + Adenylyl sulfate (R00529, EC 2.7.7.4). Catalysed by bifunctional enzyme CysN/CysC: cysN (KFS84_15545); sulfate adenylyltransferase subunit 2: cysD (KFS84_15550).
2) Adenylyl sulfate => 3'-Phosphoadenylyl sulfate. ATP + Adenylyl sulfate <=> ADP + 3'-Phosphoadenylyl sulfate (R00509, EC 2.7.1.25). Catalysed by bifunctional enzyme CysN/CysC: cysN.
3) 3'-Phosphoadenylyl sulfate => Sulfite. Reaction R02021.
4) Sulfite => Hydrogen sulfide. Hydrogen sulfide + 3 NADP+ + 3 H2O <=> Sulfite + 3 NADPH + 3 H+ (R00858, EC 1.8.1.2). Catalysed by sulfite reductase (NADPH) hemoprotein beta-component: cysI (KFS84_15560).

The pathway described above: Sulfur cycle - Xanthomonas graminis
KEGG pathway xgm01320
Class: Pathway map

Sulfur is one of the six most common chemical elements CHNOPS that constitute living organisms. This map shows a biogeochemical cycle of sulfur compounds and how different microorganisms are responsible for chemical transformations under different environments including atmospheric, hydrospheric and lithospheric environments. Details of chemical reactions and responsible enzymes are shown in map00920 for Sulfur metabolism. Here chemical transformations are represented by KEGG modules, including sulfur reduction from elemental sulfur to hydrogen sulfide by sulfur-reducing bacteria and archaea, sulfide oxidation from hydrogen sulfide to elemental sulfur by sulfur-oxidizing phototrophs, sulfur oxidataion from thiosulfate to sulfate by sulfur-oxidizing chemotrophs, dissimilatory sulfate reduction by sulfate-reducing bacteria and archaea, and assimilatory sulfate reduction by both prokaryotes and eukaryotes excluding animals.

Modules complete in this genome:
* Assimilatory sulfate reduction, sulfate => H2S (M00176)
